SRR9220187.asm1 (Gibbons-Lab/2021_microbiome_course_data): Reactions with no subsystem
Organism: an organism or community that the file does not name
44 reactions and 32 genes.

1. Aryl alcohol dehydrogenase
   NADH + Phenylacetaldehyde <=> NAD+ + Phenylethyl alcohol  (cytosol)

2. Phosphoadenylyl selenate reductase  thioredoxin
   3'-Phosphoadenylylselenate + Reduced thioredoxin => 2 H+ + Adenosine 3',5'-bisphosphate + Selenite + Oxidized thioredoxin  (cytosol)
   Genes: k141_12_48

3. Phosphoribosylaminoimidazole carboxylase
   5-amino-1-(5-phospho-D-ribosyl)imidazole + ATP + CO2 + H2O => 5-Carboxyamino-1-(5-phospho-D-ribosyl)imidazole + ADP + 2 H+ + Phosphate  (cytosol)
   Genes: k141_146_22

4. Phosphoribosylaminoimidazole carboxymutase
   5-Carboxyamino-1-(5-phospho-D-ribosyl)imidazole => 5-amino-1-(5-phospho-D-ribosyl)imidazole-4-carboxylate  (cytosol)
   Genes: k141_146_23

5. Anthranilate synthase (NH3)
   Chorismate + Ammonia => Anthranilate + H2O + Pyruvate  (cytosol)
   Genes: k141_181_13 and k141_181_14

6. Pyruvate acetaldehydetransferase (decarboxylating)
   2 H+ + Pyruvate + Thiamine diphosphate => 2-(alpha-Hydroxyethyl)thiamine diphosphate + CO2  (cytosol)
   Genes: k141_24_1

7. 2-aceto-2-hydroxybutanoate synthase
   2-(alpha-Hydroxyethyl)thiamine diphosphate + 2-Oxobutanoate => (S)-2-Aceto-2-hydroxybutanoate + H+ + Thiamine diphosphate  (cytosol)
   Genes: k141_24_1

8. PDC
   2-(alpha-Hydroxyethyl)thiamine diphosphate <=> Acetaldehyde + Thiamine diphosphate  (cytosol)

9. Biomass reaction
   0.000223 10-Formyltetrahydrofolate + 0.513689 L-Alanine + 0.000223 S-Adenosyl-L-methionine + 0.295792 L-Arginine + 0.241055 L-Asparagine + 0.241055 L-Aspartate + 54.1248 ATP + 0.005205 Calcium + 0.005205 Chloride + 0.000576 CoA + 0.0001 Co2+ + 0.133508 CTP + 0.000709 Copper + 0.09158 L-Cysteine + 0.026166 DATP + 0.027017 DCTP + 0.027017 DGTP + 0.026166 DTTP + 0.000223 FAD + 0.006715 Fe2+ + 0.007808 Iron (Fe3+) + 0.26316 L-Glutamine + 0.26316 L-Glutamate + 0.612638 Glycine + 0.215096 GTP + 48.6015 H2O + 0.094738 L-Histidine + 0.290529 L-Isoleucine + 0.195193 Potassium + 0.450531 L-Leucine + 0.343161 L-Lysine + 0.153686 L-Methionine + 0.008675 Magnesium + 0.000223 5,10-Methylenetetrahydrofolate + 0.000691 Manganese + 0.0001 Menaquinol 8 + 0.001831 NAD+ + 0.000447 NADP+ + 0.185265 L-Phenylalanine + 0.221055 L-Proline + 0.000223 Pyridoxal 5'-phosphate + 0.000223 Riboflavin C17H20N4O6 + 0.215792 L-Serine + 0.004338 Sulfate + 0.000223 5,6,7,8-Tetrahydrofolate + 0.000223 Thiamine diphosphate + 0.253687 L-Threonine + 0.056843 L-Tryptophan + 0.137896 L-Tyrosine + 0.1 Undecaprenyl-diphospho-N-acetylmuramoyl-(N-acetylglucosamine)-L-ala-D-glu-meso-2,6-diaminopimeloyl-D-ala-D-ala + 0.144104 UTP + 0.423162 L-Valine + 0.000341 Zinc => 53.95 ADP + 53.95 H+ + 53.9457 Phosphate + 0.773903 Diphosphate  (cytosol)

10. Acetolactate synthase
   2-(alpha-Hydroxyethyl)thiamine diphosphate + Pyruvate => (S)-2-Acetolactate + H+ + Thiamine diphosphate  (cytosol)
   Genes: k141_24_1

11. Arginine deiminase
   L-Arginine + H2O => L-Citrulline + H+ + Ammonia  (cytosol)
   Genes: k141_23_79

12. L-aspartate oxidase (deaminating; oxaloacetate)
   L-Aspartate + H2O + O2 => Hydrogen peroxide + H+ + Ammonia + Oxaloacetate  (cytosol)
   Genes: k141_5_39

13. Carbamate kinase
   ATP + CO2 + Ammonia => ADP + Carbamoyl phosphate + H+  (cytosol)
   Genes: k141_23_77

14. CTP synthase (NH3)
   ATP + Ammonia + UTP => ADP + CTP + H+ + Phosphate  (cytosol)
   Genes: k141_93_9

15. Cysteine lyase (nadph)
   L-Cysteine + H+ + NADPH => L-Alanine + Hydrogen sulfide + NADP+  (cytosol)
   Genes: k141_168_10

16. DCMP deaminase
   DCMP + H2O => DUMP + Ammonia  (cytosol)
   Genes: k141_126_34

17. Dihydromonapterin reductase
   Dihydromonapterin + H+ + NADH => NAD+ + Tetrahydromonapterin  (cytosol)
   Genes: k141_177_3

18. 1 4 dihydroxy 2 naphthoate octaprenyltransferase
   1,4-Dihydroxy-2-naphthoate + NAD+ + All-trans-Octaprenyl diphosphate => 2-Demethylmenaquinone 8 + CO2 + NADH + Diphosphate  (cytosol)
   Genes: k141_51_23

19. FGFT
   N2-Formyl-N1-(5-phospho-D-ribosyl)glycinamide + 2 H+ + 5,6,7,8-Tetrahydrofolate => N1-(5-Phospho-D-ribosyl)glycinamide + H2O + 5,10-Methenyltetrahydrofolate  (cytosol)
   Genes: k141_146_13

20. Fumarate reductase NADH
   Fumarate + H+ + NADH => NAD+ + Succinate  (cytosol)
   Genes: k141_120_16

21. Aldose 1 epimerase
   D-Galactose <=> Alpha D galactose  (cytosol)
   Genes: k141_1_21

22. Galactokinase
   Alpha D galactose + ATP => ADP + Alpha-D-Galactose 1-phosphate + H+  (cytosol)
   Genes: k141_1_22

23. Glutamine synthetase
   ATP + L-Glutamate + Ammonia => ADP + L-Glutamine + Phosphate  (cytosol)
   Genes: k141_93_8

24. Glutamyl tRNA synthetase
   ATP + L-Glutamate + TRNA (Glu) => AMP + L-Glutamyl-tRNA(Glu) + Diphosphate  (cytosol)
   Genes: k141_104_6

25. Glutaredoxin reductase, EC 1.8.4.2
   Glutaredoxin (oxidized) + 2 Reduced glutathione => Glutaredoxin (reduced) + Oxidized glutathione  (cytosol)

26. Carboxylic acid dissociation
   H+ + Bicarbonate <=> Carbonic acid  (cytosol)
   Genes: none (spontaneous)

27. Malolactic enzyme
   H+ + L-Malate => CO2 + L-Lactate  (cytosol)
   Genes: k141_12_67

28. NADH peroxidase, EC 1.11.1.1
   Hydrogen peroxide + H+ + NADH => 2 H2O + NAD+  (cytosol)
   Genes: k141_36_15 or (k141_116_29 and k141_116_30)

29. NADH oxidase, EC 1.6.3.1, 1.6.3.3
   H+ + NADH + O2 => Hydrogen peroxide + NAD+  (cytosol)
   Genes: k141_157_22 or k141_29_6 or k141_36_15

30. Prenyl transferase
   Farnesyl diphosphate + 4 Isopentenyl diphosphate => All-trans-Heptaprenyl diphosphate + 4 Diphosphate  (cytosol)
   Genes: k141_51_17

31. Thymidine kinase GTPThymidine
   GTP + Thymidine => DTMP + GDP + H+  (cytosol)
   Genes: k141_140_23

32. Tryptophan synthase
   C'-(3-Indolyl)-glycerol 3-phosphate => Glyceraldehyde 3-phosphate + Indole  (cytosol)
   Genes: k141_181_18 and k141_181_19

33. Tryptophan synthase
   Indole + L-Serine <=> H2O + L-Tryptophan  (cytosol)
   Genes: k141_181_18 and k141_181_19

34. Aromatic amino acid aminotransferase phenylalanine
   Indolepyruvate + L-Phenylalanine <=> Phenylpyruvate + L-Tryptophan  (cytosol)
   Genes: k141_77_15

35. Aromatic amino acid aminotransferase phenylalanine
   4-Methyl-2-oxopentanoate + L-Phenylalanine <=> L-Leucine + Phenylpyruvate  (cytosol)
   Genes: k141_77_15

36. Aromatic amino acid aminotransferase tryptophan
   4-Methyl-2-oxopentanoate + L-Tryptophan <=> Indolepyruvate + L-Leucine  (cytosol)
   Genes: k141_77_15

37. Aromatic amino acid aminotransferase tryptophan
   (S)-3-Methyl-2-oxopentanoate + L-Tryptophan <=> L-Isoleucine + Indolepyruvate  (cytosol)
   Genes: k141_77_15

38. Aromatic amino acid aminotransferase phenylalanine
   (S)-3-Methyl-2-oxopentanoate + L-Phenylalanine <=> L-Isoleucine + Phenylpyruvate  (cytosol)
   Genes: k141_77_15

39. Aromatic amino acid aminotransferase tyrosine
   (S)-3-Methyl-2-oxopentanoate + L-Tyrosine <=> 3-(4-Hydroxyphenyl)pyruvate + L-Isoleucine  (cytosol)
   Genes: k141_77_15

40. Aromatic amino acid aminotransferase tyrosine
   4-Methyl-2-oxopentanoate + L-Tyrosine <=> 3-(4-Hydroxyphenyl)pyruvate + L-Leucine  (cytosol)
   Genes: k141_77_15

41. Aromatic amino acid aminotransferase tyrosine
   Phenylpyruvate + L-Tyrosine <=> 3-(4-Hydroxyphenyl)pyruvate + L-Phenylalanine  (cytosol)
   Genes: k141_77_15

42. Aromatic amino acid aminotransferase tyrosine
   Indolepyruvate + L-Tyrosine <=> 3-(4-Hydroxyphenyl)pyruvate + L-Tryptophan  (cytosol)
   Genes: k141_77_15

43. L-phenylalanine oxidoreductase (decarboxylating)
   O2 + L-Phenylalanine => CO2 + H2O + 2 Phenylacetamide  (cytosol)

44. Amidase
   H2O + 2 Phenylacetamide => H+ + Ammonia + Phenylacetic acid  (cytosol)
   Genes: k141_154_36